One subsystem of Rhodobacter sphaeroides 265 (YiannisVasilas/Project), a genome-scale metabolic model of Cereibacter sphaeroides: 4 reactions and 11 genes.
The model file names no subsystems; reactions are grouped by the subsystem or pathway that their identifiers have in BiGG, VMH, KEGG or MetaCyc, so a group may be only a fragment of its pathway.

1. (R)-3-Hydroxybutanoate:NAD+ oxidoreductase, EC 1.1.1.30
   NAD + (R)-3-Hydroxybutanoate ⇌ NADH + H + Acetoacetate  (cytosol)
   Genes: 139_5 or 44_20 or 69_13 or 87_27 or 69_47 or 71_42 or 113_82 or 128_54

2. hydroxymethylglutaryl-CoA lyase, EC 4.1.3.4
   (S)-3-Hydroxy-3-methylglutaryl-CoA ⇌ Acetyl-CoA + H + Acetoacetate  (cytosol)
   Genes: 111_214

3. Hydroxymethylglutaryl-CoA Synthase, EC 2.3.3.10
   H2O + Acetyl-CoA + Acetoacetyl-CoA ⇌ CoA + H + (S)-3-Hydroxy-3-methylglutaryl-CoA  (cytosol)

4. 3-ketoacid CoA transferase, EC 2.8.3.5
   Succinyl-CoA + Acetoacetate ⇌ Succinate + Acetoacetyl-CoA  (cytosol)
   Genes: 110_72 or 110_71

Subsystem: Synthesis and degradation of ketone bodies